# Ubiquinone and other terpenoid-quinone biosynthesis - Vibrio vulnificus CMCP6
KEGG pathway vvu00130
Organism: Vibrio vulnificus CMCP6 (Prokaryotes > Bacteria > other Gammaproteobacteria > Vibrio)
Derived from the reference map by orthology, which does not show that the pathway is active here.
Class: Metabolism > Metabolism of cofactors and vitamins

[Menaquinone biosynthesis, chorismate (+ polyprenyl-PP) => menaquinol (module M00116, complete in this genome)]
(1) Chorismate <=> Isochorismate (R01717, EC 5.4.4.2). Catalysed by isochorismate synthase: VV2_0835; menaquinone-specific isochorismate synthase: VV1_3173.
(2) Isochorismate => 2-Succinyl-5-enolpyruvyl-6-hydroxy-3-cyclohexene-1-carboxylate. Isochorismate + 2-Oxoglutarate <=> 2-Succinyl-5-enolpyruvyl-6-hydroxy-3-cyclohexene-1-carboxylate + CO2 (R08165, EC 2.2.1.9). Catalysed by 2-succinyl-5-enolpyruvyl-6-hydroxy-3-cyclohexene-1-carboxylate synthase: menD (VV1_3172).
(3) 2-Succinyl-5-enolpyruvyl-6-hydroxy-3-cyclohexene-1-carboxylate => (1R,6R)-6-Hydroxy-2-succinylcyclohexa-2,4-diene-1-carboxylate. 2-Succinyl-5-enolpyruvyl-6-hydroxy-3-cyclohexene-1-carboxylate <=> (1R,6R)-6-Hydroxy-2-succinylcyclohexa-2,4-diene-1-carboxylate + Pyruvate (R08166, EC 4.2.99.20). Catalysed by 2-succinyl-6-hydroxy-2,4-cyclohexadiene-1-carboxylate synthase: VV1_3171.
(4) (1R,6R)-6-Hydroxy-2-succinylcyclohexa-2,4-diene-1-carboxylate => 2-Succinylbenzoate. 2-Succinylbenzoate + H2O <=> (1R,6R)-6-Hydroxy-2-succinylcyclohexa-2,4-diene-1-carboxylate (R04031, EC 4.2.1.113). Catalysed by o-succinylbenzoate synthase: menC (VV1_3169).
(5) 2-Succinylbenzoate => 2-Succinylbenzoyl-CoA. ATP + 2-Succinylbenzoate + CoA <=> AMP + Diphosphate + 2-Succinylbenzoyl-CoA (R04030, EC 6.2.1.26). Catalysed by o-succinylbenzoate---CoA ligase: menE (VV1_3168).
(6) 2-Succinylbenzoyl-CoA <=> 1,4-Dihydroxy-2-naphthoyl-CoA. 2-Succinylbenzoyl-CoA <=> 1,4-Dihydroxy-2-naphthoyl-CoA + H2O (R07263, EC 4.1.3.36). Catalysed by naphthoate synthase: menB (VV1_3170).
(7) 1,4-Dihydroxy-2-naphthoyl-CoA => 1,4-Dihydroxy-2-naphthoate. 1,4-Dihydroxy-2-naphthoyl-CoA + H2O <=> 1,4-Dihydroxy-2-naphthoate + CoA (R07262, EC 3.1.2.28). Catalysed by 1,4-dihydroxy-2-naphthoyl-CoA hydrolase: VV2_0252.
(8) 1,4-Dihydroxy-2-naphthoate + all-trans-Polyprenyl diphosphate => Demethylmenaquinol. all-trans-Polyprenyl diphosphate + 1,4-Dihydroxy-2-naphthoate <=> Demethylmenaquinol + Diphosphate + CO2 (R10757, EC 2.5.1.74). Catalysed by 1,4-dihydroxy-2-naphthoate polyprenyltransferase: menA (VV1_1353).
(9) Demethylmenaquinol => Menaquinol. Demethylmenaquinol + S-Adenosyl-L-methionine <=> Menaquinol + S-Adenosyl-L-homocysteine (R09736, EC 2.1.1.163). Catalysed by demethylmenaquinone methyltransferase / 2-methoxy-6-polyprenyl-1,4-benzoquinol methylase: VV1_0909.

[Ubiquinone biosynthesis, prokaryotes, chorismate (+ polyprenyl-PP) => ubiquinol (module M00117, complete in this genome)]
(1) Chorismate <=> 4-Hydroxybenzoate. 4-Hydroxybenzoate + Pyruvate <=> Chorismate (R01302, EC 4.1.3.40). Catalysed by chorismate lyase: VV1_1163.
(2) 4-Hydroxybenzoate + all-trans-Polyprenyl diphosphate => 4-Hydroxy-3-polyprenylbenzoate. all-trans-Polyprenyl diphosphate + 4-Hydroxybenzoate <=> 4-Hydroxy-3-polyprenylbenzoate + Diphosphate (R05000, EC 2.5.1.39). Catalysed by 4-hydroxybenzoate polyprenyltransferase: ubiA (VV1_1164).
(3) 4-Hydroxy-3-polyprenylbenzoate => 2-Polyprenylphenol. 2-Polyprenylphenol + CO2 <=> 4-Hydroxy-3-polyprenylbenzoate (R04985, EC 4.1.1.98). Catalysed by 4-hydroxy-3-polyprenylbenzoate decarboxylase: VV1_0935; flavin prenyltransferase: VV1_0705.
(4) 2-Polyprenylphenol => 2-Polyprenyl-6-hydroxyphenol. 2-Polyprenylphenol + NADPH + H+ + Oxygen <=> 2-Polyprenyl-6-hydroxyphenol + NADP+ + H2O (R08768, EC 1.14.13.240). Catalysed by 2-polyprenylphenol 6-hydroxylase: VV1_1553.
(5) 2-Polyprenyl-6-hydroxyphenol => 2-Polyprenyl-6-methoxyphenol. 2-Polyprenyl-6-hydroxyphenol + S-Adenosyl-L-methionine <=> 2-Polyprenyl-6-methoxyphenol + S-Adenosyl-L-homocysteine (R08769, EC 2.1.1.222). Catalysed by 2-polyprenyl-6-hydroxyphenyl methylase / 3-demethylubiquinone-9 3-methyltransferase: ubiG (VV1_3040).
(6) 2-Polyprenyl-6-methoxyphenol => 2-Methoxy-6-all-trans-polyprenyl-1,4-benzoquinol. 2-Polyprenyl-6-methoxyphenol + Oxygen <=> 2-Methoxy-6-all-trans-polyprenyl-1,4-benzoquinol + H2O (R12658, EC 1.14.13.-). Catalysed by 2-octaprenyl-6-methoxyphenol hydroxylase: ubiH (VV1_1552).
(7) 2-Methoxy-6-all-trans-polyprenyl-1,4-benzoquinol => 5-Methoxy-2-methyl-3-(all-trans-polyprenyl)benzene-1,4-diol. S-Adenosyl-L-methionine + 2-Methoxy-6-all-trans-polyprenyl-1,4-benzoquinol <=> S-Adenosyl-L-homocysteine + 5-Methoxy-2-methyl-3-(all-trans-polyprenyl)benzene-1,4-diol (R09737, EC 2.1.1.201). Catalysed by demethylmenaquinone methyltransferase / 2-methoxy-6-polyprenyl-1,4-benzoquinol methylase: VV1_0909.
(8) 5-Methoxy-2-methyl-3-(all-trans-polyprenyl)benzene-1,4-diol => 3-Demethylubiquinol. 5-Methoxy-2-methyl-3-(all-trans-polyprenyl)benzene-1,4-diol + Reduced acceptor + Oxygen <=> 3-Demethylubiquinol + Acceptor + H2O (R12067, EC 1.14.99.60). Catalysed by 3-demethoxyubiquinol 3-hydroxylase: VV1_0265.
(9) 3-Demethylubiquinol => Ubiquinol. S-Adenosyl-L-methionine + 3-Demethylubiquinol <=> S-Adenosyl-L-homocysteine + Ubiquinol (R12657, EC 2.1.1.64). Catalysed by 2-polyprenyl-6-hydroxyphenyl methylase / 3-demethylubiquinone-9 3-methyltransferase: ubiG.

[Further reactions]
- Phylloquinone => Phylloquinol. Phylloquinone + NADH + H+ <=> Phylloquinol + NAD+ (R03816, EC 1.6.5.2). Catalysed by NAD(P)H dehydrogenase (quinone): VV1_1905, VV2_1129.
- Links 2-Polyprenyl-3-methyl-6-methoxy-1,4-benzoquinone and 2-Polyprenyl-3-methyl-5-hydroxy-6-methoxy-1,4-benzoquinone. 2-Polyprenyl-3-methyl-6-methoxy-1,4-benzoquinone + Reduced acceptor + Oxygen <=> 2-Polyprenyl-3-methyl-5-hydroxy-6-methoxy-1,4-benzoquinone + Acceptor + H2O (R08775, EC 1.14.13.-). Catalysed by 3-demethoxyubiquinol 3-hydroxylase: VV1_0265.
- Menaquinone => Menaquinol. Menaquinone + H+ + NADH <=> Menaquinol + NAD+ (R02964, EC 1.6.5.2). Catalysed by NAD(P)H dehydrogenase (quinone): VV1_1905, VV2_1129.
- 3-(4-Hydroxyphenyl)pyruvate => Homogentisate. 3-(4-Hydroxyphenyl)pyruvate + Oxygen <=> Homogentisate + CO2 (R02521, EC 1.13.11.27). Catalysed by 4-hydroxyphenylpyruvate dioxygenase: hppD (VV1_2768).
- 2-Polyprenyl-6-methoxyphenol + Oxygen <=> 2-Polyprenyl-6-methoxy-1,4-benzoquinone + H2O (R08773, EC 1.14.13.-). Catalysed by 2-octaprenyl-6-methoxyphenol hydroxylase: ubiH.
- 2-Polyprenyl-6-methoxy-1,4-benzoquinone + S-Adenosyl-L-methionine <=> 2-Polyprenyl-3-methyl-6-methoxy-1,4-benzoquinone + S-Adenosyl-L-homocysteine (R08774). Catalysed by demethylmenaquinone methyltransferase / 2-methoxy-6-polyprenyl-1,4-benzoquinol methylase: VV1_0909.

[Modules complete in this genome]
- Menaquinone biosynthesis, chorismate (+ polyprenyl-PP) => menaquinol (M00116)
- Ubiquinone biosynthesis, prokaryotes, chorismate (+ polyprenyl-PP) => ubiquinol (M00117)
- Ubiquinone biosynthesis, O2-independent, prokaryotes, chorismate (+ polyprenyl-PP) => ubiquinol (M00989)
